One subsystem of Pseudomonas_aeruginosa_RSW1_SEED_model (liaochen1988/Source_code_for_Pseudomonas_Metabolomics_Paper), a genome-scale metabolic model of Pseudomonas aeruginosa: 3 reactions and 4 genes.
The model file names no subsystems; reactions are grouped by the subsystem or pathway that their identifiers have in BiGG, VMH, KEGG or MetaCyc, so a group may be only a fragment of its pathway.

1. S-(hydroxymethyl)glutathione dehydrogenase, EC 1.-.-.-, 1.1.1.284
   NAD + S-(Hydroxymethyl)glutathione ⇌ NADH + H+ + S-Formylglutathione  (cytosol_0)
   Genes: fig|287.6644.peg.1452

2. D-Fructose-1,6-bisphosphate 1-phosphohydrolase, EC 3.1.3.11
   H2O + D-fructose-1,6-bisphosphate → Phosphate + D-fructose-6-phosphate  (cytosol_0)
   Genes: fig|287.6644.peg.6053 or fig|287.6644.peg.6

3. D fructose 1 6 bisphosphate D glyceraldehyde 3 phosphate lyase glycerone phosphate forming, EC 4.1.2.13
   D-fructose-1,6-bisphosphate ⇌ Glycerone-phosphate + Glyceraldehyde3-phosphate  (cytosol_0)
   Genes: fig|287.6644.peg.627

Genes: fig|287.6644.peg.1452, fig|287.6644.peg.6053, fig|287.6644.peg.6, fig|287.6644.peg.627

Subsystem: Methane metabolism